SRR9275557.asm1 (Gibbons-Lab/2021_microbiome_course_data): Cofactor and Prosthetic Group Biosynthesis
Organism: an organism or community that the file does not name
102 reactions and 71 genes.
The model file names no subsystems; reactions are grouped by the subsystem or pathway that their identifiers have in BiGG, VMH, KEGG or MetaCyc, so a group may be only a fragment of its pathway.

1. 4-amino-4-deoxychorismate synthase (ADCS), EC 2.6.1.85
   Chorismate + L-Glutamine -> 4-amino-4-deoxychorismate + L-Glutamate  (cytosol)
   Genes: k141_35_68 or k141_48_15 or (k141_35_68 and k141_48_15)

2. 4-aminobenzoate synthase (ADCL), EC 4.1.3.38
   4-amino-4-deoxychorismate -> 4-Aminobenzoate + H+ + Pyruvate  (cytosol)
   Genes: k141_35_68

3. Dihydropteroate synthase (DHPS2), EC 2.5.1.15
   4-Aminobenzoate + 6-hydroxymethyl-dihydropterin pyrophosphate -> Dihydropteroate + Diphosphate  (cytosol)
   Genes: k141_17_85

4. Dihydrofolate synthase (DHFS), EC 6.3.2.12, 6.3.2.17
   ATP + Dihydropteroate + L-Glutamate -> ADP + 7,8-Dihydrofolate + H+ + Phosphate  (cytosol)
   Genes: k141_25_96

5. Dihydrofolate reductase (DHFR), EC 1.5.1.3
   7,8-Dihydrofolate + H+ + Nicotinamide adenine dinucleotide phosphate - reduced <-> Nicotinamide adenine dinucleotide phosphate + 5,6,7,8-Tetrahydrofolate  (cytosol)
   Genes: k141_17_104 or k141_17_105 or k141_17_85

6. 1-deoxy-D-xylulose 5-phosphate synthase (DXPS), EC 2.2.1.7
   Glyceraldehyde 3-phosphate + H+ + Pyruvate -> CO2 + 1-deoxy-D-xylulose 5-phosphate  (cytosol)
   Genes: k141_32_5

7. 1-deoxy-D-xylulose reductoisomerase (DXPRIi), EC 1.1.1.267
   1-deoxy-D-xylulose 5-phosphate + H+ + Nicotinamide adenine dinucleotide phosphate - reduced -> 2-C-methyl-D-erythritol 4-phosphate + Nicotinamide adenine dinucleotide phosphate  (cytosol)
   Genes: k141_52_53

8. 2-C-methyl-D-erythritol 4-phosphate cytidylyltransferase (MEPCT), EC 2.7.7.60
   2-C-methyl-D-erythritol 4-phosphate + CTP + H+ -> 4-(cytidine 5'-diphospho)-2-C-methyl-D-erythritol + Diphosphate  (cytosol)
   Genes: k141_36_127

9. 4-(cytidine 5'-diphospho)-2-C-methyl-D-erythritol kinase (CDPMEK), EC 2.7.1.148
   4-(cytidine 5'-diphospho)-2-C-methyl-D-erythritol + ATP -> 2-phospho-4-(cytidine 5'-diphospho)-2-C-methyl-D-erythritol + ADP + H+  (cytosol)
   Genes: k141_35_3

10. 2-C-methyl-D-erythritol 2,4-cyclodiphosphate synthase (MECDPS), EC 4.6.1.12
   2-phospho-4-(cytidine 5'-diphospho)-2-C-methyl-D-erythritol -> 2-C-methyl-D-erythritol 2,4-cyclodiphosphate + CMP  (cytosol)
   Genes: k141_55_131

11. 2C-methyl-D-erythritol 2,4 cyclodiphosphate dehydratase (MECDPDH2)
   2-C-methyl-D-erythritol 2,4-cyclodiphosphate + Nicotinamide adenine dinucleotide - reduced -> 1-hydroxy-2-methyl-2-(E)-butenyl 4-diphosphate + H2O + Nicotinamide adenine dinucleotide  (cytosol)
   Genes: k141_52_54

12. 1-hydroxy-2-methyl-2-(E)-butenyl 4-diphosphate reductase (dmpp) (DMPPS), EC 1.17.1.2
   1-hydroxy-2-methyl-2-(E)-butenyl 4-diphosphate + H+ + Nicotinamide adenine dinucleotide - reduced -> Dimethylallyl diphosphate + H2O + Nicotinamide adenine dinucleotide  (cytosol)
   Genes: k141_25_88 or k141_55_136

13. Dimethylallyltranstransferase (DMATT), EC 2.5.1.1
   Dimethylallyl diphosphate + Isopentenyl diphosphate -> Geranyl diphosphate + Diphosphate  (cytosol)
   Genes: k141_33_27

14. Geranyltranstransferase (GRTT), EC 2.5.1.10
   Geranyl diphosphate + Isopentenyl diphosphate -> Farnesyl diphosphate + Diphosphate  (cytosol)
   Genes: k141_33_27 or k141_52_57

15. Octaprenyl pyrophosphate synthase (OCTDPS), EC 2.5.1.90
   Farnesyl diphosphate + 5 Isopentenyl diphosphate -> All-trans-Octaprenyl diphosphate + 5 Diphosphate  (cytosol)
   Genes: k141_33_27

16. 1,4-dihydroxy-2-naphthoate octaprenyltransferase (DHNAOT)
   1,4-Dihydroxy-2-naphthoate + All-trans-Octaprenyl diphosphate -> 2-Demethylmenaquinone 8 + CO2 + H+ + Diphosphate  (cytosol)
   Genes: k141_17_116

17. S-adenosylmethione:2-demethylmenaquinone methyltransferase (AMMQT8_2)
   2-Demethylmenaquinone 8 + S-Adenosyl-L-methionine -> S-Adenosyl-L-homocysteine + H+ + Menaquinone 8  (cytosol)

18. L-aspartate oxidase (ASPO4)
   L-Aspartate + Menaquinone 8 -> H+ + Iminoaspartate + Menaquinol 8  (cytosol)
   Genes: k141_25_73

19. Quinolinate synthase (QULNS), EC 2.5.1.72
   Dihydroxyacetone phosphate + Iminoaspartate -> 2 H2O + Phosphate + Quinolinate  (cytosol)
   Genes: k141_25_74

20. Nicotinate-nucleotide diphosphorylase (carboxylating) (NNDPR), EC 2.4.2.19
   2 H+ + 5-Phospho-alpha-D-ribose 1-diphosphate + Quinolinate -> CO2 + Nicotinate D-ribonucleotide + Diphosphate  (cytosol)
   Genes: k141_25_72

21. 1,4-dihydroxy-2-naphthoate octaprenyltransferase (DHNAOT4), EC 2.5.1.74
   1,4-Dihydroxy-2-naphthoate + H+ + All-trans-Octaprenyl diphosphate -> 2-Demethylmenaquinol 8 + CO2 + Diphosphate  (cytosol)
   Genes: k141_17_116

22. Hydroxybenzoate octaprenyltransferase (HBZOPT), EC 2.5.1.39
   4-Hydroxybenzoate + All-trans-Octaprenyl diphosphate -> 3-Octaprenyl-4-hydroxybenzoate + Diphosphate  (cytosol)

23. Octaprenyl-hydroxybenzoate decarboxylase (OPHBDC), EC 4.1.1.98
   3-Octaprenyl-4-hydroxybenzoate + H+ -> 2-Octaprenylphenol + CO2  (cytosol)

24. 2-Octaprenylphenol hydroxylase (OPHHX)
   2-Octaprenylphenol + 0.5 O2 -> 2-Octaprenyl-6-hydroxyphenol  (cytosol)
   Genes: k141_36_33

25. Undecaprenyl diphosphate synthase (UDCPDPS), EC 2.5.1.31
   Farnesyl diphosphate + 8 Isopentenyl diphosphate + H+ -> 8 Diphosphate + Undecaprenyl diphosphate  (cytosol)
   Genes: k141_52_57

26. 1-hydroxy-2-methyl-2-(E)-butenyl 4-diphosphate reductase (ipdp) (IPDPS), EC 1.17.1.2
   1-hydroxy-2-methyl-2-(E)-butenyl 4-diphosphate + H+ + Nicotinamide adenine dinucleotide - reduced -> H2O + Isopentenyl diphosphate + Nicotinamide adenine dinucleotide  (cytosol)
   Genes: k141_25_88 or k141_55_136

27. Thiazole phosphate synthesis (THZPSN)
   ATP + L-Cysteine + 1-deoxy-D-xylulose 5-phosphate + L-Tyrosine -> 4-Hydroxy-benzyl alcohol + 4-Methyl-5-(2-phosphoethyl)-thiazole + L-Alanine + AMP + CO2 + H2O + H+ + Diphosphate  (cytosol)
   Genes: k141_25_71 or k141_55_72 or k141_55_73 or (k141_25_71 and k141_55_72) or (k141_25_71 and k141_55_73) or (k141_55_72 and k141_55_73) or (k141_25_71 and k141_55_72 and k141_55_73)

28. Thiamine-phosphate diphosphorylase (TMPPP), EC 2.5.1.3
   2-Methyl-4-amino-5-hydroxymethylpyrimidine diphosphate + 4-Methyl-5-(2-phosphoethyl)-thiazole + H+ -> Diphosphate + Thiamin monophosphate  (cytosol)
   Genes: k141_52_68 or k141_52_70

29. Thiamine-phosphate kinase (TMPK), EC 2.7.4.16
   ATP + Thiamin monophosphate -> ADP + Thiamine diphosphate  (cytosol)

30. Thiamin pyrophosphatase (TDP), EC 3.6.1.-, 3.6.1.15
   H2O + Thiamine diphosphate -> H+ + Phosphate + Thiamin monophosphate  (cytosol)
   Genes: k141_11_36

31. Alanine transaminase (ALATA_L2)
   L-Alanine + Pyridoxal 5'-phosphate -> Pyridoxamine 5'-phosphate + Pyruvate  (cytosol)
   Genes: k141_55_94

32. Hypothetical enyme (HYPOE), EC 3.1.3.74
   H2O + Pyridoxamine 5'-phosphate -> Phosphate + Pyridoxamine  (cytosol)

33. Pyridoxamine kinase (PYDAMK), EC 2.7.1.35
   ATP + Pyridoxamine -> ADP + H+ + Pyridoxamine 5'-phosphate  (cytosol)
   Genes: k141_22_31

34. Glutamyl-tRNA synthetase (GLUTRS), EC 6.1.1.17, 6.1.1.24
   ATP + L-Glutamate + TRNA (Glu) -> AMP + L-Glutamyl-tRNA(Glu) + Diphosphate  (cytosol)
   Genes: k141_65_2

35. Glutamyl-tRNA reductase (GLUTRR), EC 1.2.1.70
   L-Glutamyl-tRNA(Glu) + H+ + Nicotinamide adenine dinucleotide phosphate - reduced -> L-Glutamate 1-semialdehyde + Nicotinamide adenine dinucleotide phosphate + TRNA (Glu)  (cytosol)

36. Glutamate-1-semialdehyde aminotransferase (G1SAT), EC 5.4.3.8
   L-Glutamate 1-semialdehyde <-> 5-Amino-4-oxopentanoate  (cytosol)
   Genes: k141_35_42

37. Porphobilinogen synthase (PPBNGS), EC 4.2.1.24
   2 5-Amino-4-oxopentanoate -> 2 H2O + H+ + Porphobilinogen  (cytosol)

38. Hydroxymethylbilane synthase (HMBS), EC 2.5.1.61, 4.3.1.8
   H2O + 4 Porphobilinogen -> Hydroxymethylbilane + 4 Ammonium  (cytosol)

39. Uroporphyrinogen-III synthase (UPP3S), EC 4.2.1.75
   Hydroxymethylbilane -> H2O + Uroporphyrinogen III  (cytosol)

40. Uroporphyrinogen decarboxylase (uroporphyrinogen III) (UPPDC1), EC 4.1.1.37
   4 H+ + Uroporphyrinogen III -> 4 CO2 + Coproporphyrinogen III  (cytosol)

41. Coproporphyrinogen oxidase (O2 required) (CPPPGO), EC 1.3.3.3
   Coproporphyrinogen III + 2 H+ + O2 -> 2 CO2 + 2 H2O + Protoporphyrinogen IX  (cytosol)
   Genes: k141_30_48

42. Oxygen Independent coproporphyrinogen-III oxidase (CPPPGO2), EC 1.3.98.3, 1.3.99.22
   2 S-Adenosyl-L-methionine + Coproporphyrinogen III -> 2 CO2 + 2 5'-Deoxyadenosine + 2 L-Methionine + Protoporphyrinogen IX  (cytosol)
   Genes: k141_30_48

43. 5'-deoxyadenosine nuclosidase (5DOAN)
   5'-Deoxyadenosine + H2O -> 5'-deoxyribose + Adenine  (cytosol)
   Genes: k141_36_133

44. Pyridoxal 5-phosphate synthase (PYDXS), EC 4.3.3.6
   Glyceraldehyde 3-phosphate + L-Glutamine + D-Ribulose 5-phosphate <-> L-Glutamate + 3 H2O + H+ + Phosphate + Pyridoxal 5'-phosphate  (cytosol)
   Genes: k141_32_18 or (k141_32_17 and k141_32_18)

45. D-alanine transaminase (ALATA_D2)
   D-Alanine + Pyridoxal 5'-phosphate -> Pyridoxamine 5'-phosphate + Pyruvate  (cytosol)
   Genes: k141_55_94

46. 4-amino-2-methyl-5-phosphomethylpyrimidine synthetase (AMPMS2)
   5-amino-1-(5-phospho-D-ribosyl)imidazole + H2O + Nicotinamide adenine dinucleotide -> 4-Amino-2-methyl-5-phosphomethylpyrimidine + 2 Formate + 3 H+ + Nicotinamide adenine dinucleotide - reduced  (cytosol)
   Genes: k141_52_70

47. Phosphomethylpyrimidine kinase (PMPK), EC 2.7.4.7
   4-Amino-2-methyl-5-phosphomethylpyrimidine + ATP -> 2-Methyl-4-amino-5-hydroxymethylpyrimidine diphosphate + ADP  (cytosol)
   Genes: k141_22_31 or k141_52_68

48. 5-amino-6-(5-phosphoribosylamino)uracil reductase (APRAUR), EC 1.1.1.193
   5-Amino-6-(5'-phosphoribosylamino)uracil + H+ + Nicotinamide adenine dinucleotide phosphate - reduced -> 5-Amino-6-(5'-phosphoribitylamino)uracil + Nicotinamide adenine dinucleotide phosphate  (cytosol)
   Genes: k141_13_7

49. Pyrimidine phosphatase (PMDPHT), EC 3.1.3.-, 3.1.3.104
   5-Amino-6-(5'-phosphoribitylamino)uracil + H2O -> 4-(1-D-Ribitylamino)-5-aminouracil + Phosphate  (cytosol)

50. Riboflavin synthase (RBFSa), EC 2.5.1.78, 2.5.1.9
   4-(1-D-Ribitylamino)-5-aminouracil + 3,4-dihydroxy-2-butanone 4-phosphate -> 6,7-Dimethyl-8-(1-D-ribityl)lumazine + 2 H2O + Phosphate  (cytosol)

51. Riboflavin synthase (RBFSb), EC 2.5.1.9
   2 6,7-Dimethyl-8-(1-D-ribityl)lumazine -> 4-(1-D-Ribitylamino)-5-aminouracil + Riboflavin C17H20N4O6  (cytosol)

52. Riboflavin kinase (RBFK), EC 2.7.1.26
   ATP + Riboflavin C17H20N4O6 -> ADP + FMN C17H19N4O9P + H+  (cytosol)
   Genes: k141_32_58

53. FMN adenylyltransferase (FMNAT), EC 2.7.7.2
   ATP + FMN C17H19N4O9P + H+ -> Flavin adenine dinucleotide oxidized + Diphosphate  (cytosol)
   Genes: k141_32_58

54. FMN reductase (FMNRx), EC 1.5.1.-, 1.5.1.36, 1.5.1.39, 1.5.1.41, 1.5.1.42
   FMN C17H19N4O9P + H+ + Nicotinamide adenine dinucleotide - reduced -> Reduced FMN + Nicotinamide adenine dinucleotide  (cytosol)

55. L-aspartate oxidase (ASPO3)
   L-Aspartate + Ubiquinone-8 -> H+ + Iminoaspartate + Ubiquinol-8  (cytosol)
   Genes: k141_25_73

56. L-aspartate oxidase (ASPO5), EC 1.5.99
   L-Aspartate + Fumarate -> H+ + Iminoaspartate + Succinate  (cytosol)
   Genes: k141_25_73

57. L-aspartate oxidase (ASPO6), EC 1.4.3.16
   L-Aspartate + O2 -> Hydrogen peroxide + H+ + Iminoaspartate  (cytosol)
   Genes: k141_25_73

58. 3,4-Dihydroxy-2-butanone-4-phosphate synthase (DB4PS), EC 4.1.99.12
   D-Ribulose 5-phosphate -> 3,4-dihydroxy-2-butanone 4-phosphate + Formate  (cytosol)

59. 1-Deoxy-D-xylulose kinase (DXYLK), EC 2.7.1
   ATP + 1-deoxy-D-xylulose -> ADP + 1-deoxy-D-xylulose 5-phosphate + H+  (cytosol)
   Genes: k141_17_53 or k141_5_2

60. Erythrose 4-phosphate dehydrogenase (E4PD), EC 1.2.1.72
   D-Erythrose 4-phosphate + H2O + Nicotinamide adenine dinucleotide <-> 4-Phospho-D-erythronate + 2 H+ + Nicotinamide adenine dinucleotide - reduced  (cytosol)
   Genes: k141_25_86

61. Erythronate 4-phosphate (4per) dehydrogenase (PERD), EC 1.1.1.290
   4-Phospho-D-erythronate + Nicotinamide adenine dinucleotide <-> H+ + Nicotinamide adenine dinucleotide - reduced + 2-Oxo-3-hydroxy-4-phosphobutanoate  (cytosol)
   Genes: k141_5_22

62. Ferrochelatase (FCLT), EC 4.99.1.1
   Fe2+ + Protoporphyrin -> 2 H+ + Protoheme  (cytosol)

63. R01195 (FPRA)
   Reduced ferredoxin + H+ + Nicotinamide adenine dinucleotide phosphate -> Oxidized ferredoxin + Nicotinamide adenine dinucleotide phosphate - reduced  (cytosol)
   Genes: k141_65_75

64. GDP diphosphokinase (GDPDPK), EC 2.7.6.5
   ATP + GDP -> AMP + H+ + Guanosine 3',5'-bis(diphosphate)  (cytosol)
   Genes: k141_25_43 or k141_33_14

65. Guanosine-3',5'-bis(diphosphate) 3'-diphosphatase (PPGPPDP), EC 3.1.7.2
   H2O + Guanosine 3',5'-bis(diphosphate) -> GDP + Diphosphate  (cytosol)
   Genes: k141_25_43 or k141_33_14

66. Glutathione oxidoreductase (GTHOr), EC 1.8.1.7
   Oxidized glutathione + H+ + Nicotinamide adenine dinucleotide phosphate - reduced <-> 2 Reduced glutathione + Nicotinamide adenine dinucleotide phosphate  (cytosol)
   Genes: k141_32_51

67. Glutathione hydralase (periplasmic) (GTHRDHpp), EC 3.4.19.13
   Reduced glutathione + H2O -> Cys Gly + L-Glutamate  (periplasm)

68. GTP cyclohydrolase I (GTPCI), EC 3.5.4.16
   GTP + H2O -> 2-Amino-4-hydroxy-6-(erythro-1,2,3-trihydroxypropyl)dihydropteridine triphosphate + Formate + H+  (cytosol)
   Genes: k141_17_86

69. Dihydroneopterin triphosphate pyrophosphatase (DNTPPA), EC 3.6.1.67
   2-Amino-4-hydroxy-6-(erythro-1,2,3-trihydroxypropyl)dihydropteridine triphosphate + H2O -> Dihydroneopterin monophosphate + H+ + Diphosphate  (cytosol)
   Genes: k141_31_18 or k141_32_27 or k141_35_85 or k141_36_51

70. Dihydroneopterin monophosphate dephosphorylase (DNMPPA), EC 3.6.1.-
   Dihydroneopterin monophosphate + H2O -> Dihydroneopterin + Phosphate  (cytosol)
   Genes: k141_31_18 or k141_32_27 or k141_36_51

71. Dihydroneopterin aldolase reversible (DHNPA2r), EC 4.1.2.25
   Dihydroneopterin <-> 6-hydroxymethyl dihydropterin + Glycolaldehyde  (cytosol)
   Genes: k141_17_84

72. 6-hydroxymethyl-dihydropterin pyrophosphokinase (HPPK2), EC 2.7.6.3
   6-hydroxymethyl dihydropterin + ATP -> 6-hydroxymethyl-dihydropterin pyrophosphate + AMP + H+  (cytosol)
   Genes: k141_17_84 or k141_17_85

73. GTP diphosphokinase (GTPDPK), EC 2.7.6.5
   ATP + GTP -> AMP + Guanosine 3'-diphosphate 5'-triphosphate + H+  (cytosol)
   Genes: k141_25_43 or k141_33_14

74. Guanosine 3'-diphosphate 5'-triphosphate 3'-diphosphatase (GDPTPDP), EC 3.1.7.2
   Guanosine 3'-diphosphate 5'-triphosphate + H2O -> GTP + Diphosphate  (cytosol)
   Genes: k141_33_14

75. Guanosine-5'-triphosphate,3'-diphosphate diphosphatase (GTPDPDP), EC 3.6.1.11, 3.6.1.40
   Guanosine 3'-diphosphate 5'-triphosphate + H2O -> H+ + Phosphate + Guanosine 3',5'-bis(diphosphate)  (cytosol)
   Genes: k141_17_20 or k141_55_109

76. Hydroxyethylthiazole kinase (HETZK), EC 2.7.1.50
   4-Methyl-5-(2-hydroxyethyl)-thiazole + ATP -> 4-Methyl-5-(2-phosphoethyl)-thiazole + ADP + H+  (cytosol)
   Genes: k141_52_71

77. Hydroxymethylpyrimidine kinase (ATP) (HMPK1), EC 2.7.1.49
   4-Amino-5-hydroxymethyl-2-methylpyrimidine + ATP -> 4-Amino-2-methyl-5-phosphomethylpyrimidine + ADP + H+  (cytosol)
   Genes: k141_52_68

78. Isochorismate synthase (ICHORS), EC 5.4.4.2
   Chorismate <-> Isochorismate  (cytosol)

79. Lipoyl-adenylate protein ligase (LIPAMPL)
   Lipoyl-AMP -> AMP + Lipoate (protein bound)  (cytosol)
   Genes: k141_59_12

80. L threonine kinase (LTHRK), EC 2.7.1.177
   ATP + L-Threonine -> ADP + H+ + L-Threonine O-3-phosphate  (cytosol)
   Genes: k141_35_69 or k141_42_41

81. NAD diphosphatase (NADDP), EC 3.6.1.22, 3.6.1.9
   H2O + Nicotinamide adenine dinucleotide -> AMP + 2 H+ + NMN  (cytosol)
   Genes: k141_52_8 or k141_59_7

82. Nicotinamide-nucleotide adenylyltransferase (NMNAT), EC 2.7.7.1, 2.7.7.18
   ATP + H+ + NMN -> Nicotinamide adenine dinucleotide + Diphosphate  (cytosol)
   Genes: k141_55_97

83. NAD kinase (NADK), EC 2.7.1.23
   ATP + Nicotinamide adenine dinucleotide -> ADP + H+ + Nicotinamide adenine dinucleotide phosphate  (cytosol)
   Genes: k141_55_85

84. NAD synthase (nh3) (NADS1), EC 6.3.1.5, 6.3.5.1
   ATP + Deamino-NAD+ + Ammonium -> AMP + H+ + Nicotinamide adenine dinucleotide + Diphosphate  (cytosol)
   Genes: k141_22_11

85. Nicotinic acid mononucleotide pyrophosphorylase (NAMNPP), EC 6.3.4.21
   ATP + H2O + Nicotinate + 5-Phospho-alpha-D-ribose 1-diphosphate -> ADP + Nicotinate D-ribonucleotide + Phosphate + Diphosphate  (cytosol)
   Genes: k141_36_167

86. PDBL_3
   Dihydroxyacetone phosphate + L-Glutamine + D-Ribulose 5-phosphate -> L-Glutamate + 3 H2O + H+ + Phosphate + Pyridoxal 5'-phosphate  (cytosol)
   Genes: k141_32_17 and k141_32_18

87. PDBL_4
   Dihydroxyacetone phosphate + L-Glutamine + Alpha-D-Ribose 5-phosphate -> L-Glutamate + 3 H2O + H+ + Phosphate + Pyridoxal 5'-phosphate  (cytosol)
   Genes: k141_32_17 and k141_32_18

88. Phosphopantothenoylcysteine decarboxylase (PPCDC), EC 4.1.1.36
   N-((R)-4-Phosphopantothenoyl)-L-cysteine + H+ -> CO2 + Pantetheine 4'-phosphate  (cytosol)

89. Pantetheine-phosphate adenylyltransferase (PTPATi), EC 2.7.7.3
   ATP + H+ + Pantetheine 4'-phosphate -> Dephospho-CoA + Diphosphate  (cytosol)
   Genes: k141_36_162 or k141_55_137

90. Dephospho-CoA kinase (DPCOAK), EC 2.7.1.24
   ATP + Dephospho-CoA -> ADP + Coenzyme A + H+  (cytosol)
   Genes: k141_55_137

91. Pyridoxine kinase (PYDXNK), EC 2.7.1.35
   ATP + Pyridoxine -> ADP + H+ + Pyridoxine 5'-phosphate  (cytosol)
   Genes: k141_22_31

92. Pyridoxine 5'-phosphate oxidase (PDX5POi), EC 1.4.3.5
   O2 + Pyridoxine 5'-phosphate -> Hydrogen peroxide + Pyridoxal 5'-phosphate  (cytosol)

93. O-succinylbenzoate-CoA synthase (SUCBZS), EC 4.2.1.113
   2-Succinyl-6-hydroxy-2,4-cyclohexadiene-1-carboxylate -> H2O + O-Succinylbenzoate  (cytosol)

94. O-succinylbenzoate-CoA ligase (SUCBZL), EC 6.2.1.26
   ATP + Coenzyme A + O-Succinylbenzoate -> AMP + Diphosphate + O-Succinylbenzoyl-CoA  (cytosol)
   Genes: k141_21_11

95. Naphthoate synthase (NPHS), EC 4.1.3.36
   O-Succinylbenzoyl-CoA -> Coenzyme A + 1,4-Dihydroxy-2-naphthoate  (cytosol)

96. Tyrosine lyase (TYRL), EC 4.1.99.19
   S-Adenosyl-L-methionine + Nicotinamide adenine dinucleotide phosphate - reduced + L-Tyrosine -> P-Cresol + 5'-Deoxyadenosine + Dehydroglycine + H+ + L-Methionine + Nicotinamide adenine dinucleotide phosphate  (cytosol)
   Genes: k141_55_72

97. 3-methyl-2-oxobutanoate hydroxymethyltransferase (MOHMT), EC 2.1.2.11
   3-Methyl-2-oxobutanoate + H2O + 5,10-Methylenetetrahydrofolate -> 2-Dehydropantoate + 5,6,7,8-Tetrahydrofolate  (cytosol)

98. 2-dehydropantoate 2-reductase (DPR), EC 1.1.1.169
   2-Dehydropantoate + H+ + Nicotinamide adenine dinucleotide phosphate - reduced -> Nicotinamide adenine dinucleotide phosphate + (R)-Pantoate  (cytosol)
   Genes: k141_65_57 or k141_65_58

99. Pantothenate synthase (PANTS), EC 6.3.2.1
   Beta-Alanine + ATP + (R)-Pantoate -> AMP + H+ + (R)-Pantothenate + Diphosphate  (cytosol)
   Genes: k141_24_25

100. Pantothenate kinase (PNTK), EC 2.7.1.33
   ATP + (R)-Pantothenate -> D-4'-Phosphopantothenate + ADP + H+  (cytosol)
   Genes: k141_32_36

101. 4-Hydroxy-L-threonine kinase (4HTHRK), EC 2.7.1
   4-Hydroxy-L-threonine + ATP -> ADP + H+ + O-Phospho-4-hydroxy-L-threonine  (cytosol)

102. 4-Hydroxy-L-threonine synthase (4HTHRS), EC 4.2.3.1
   H2O + O-Phospho-4-hydroxy-L-threonine -> 4-Hydroxy-L-threonine + Phosphate  (cytosol)
   Genes: k141_55_93